Oxidative Phosphorylation (SMP0420999)

Organism: Haemophilus influenzae PittGG
Category: Metabolite Pathway / Metabolic
Propagated by homology from SMP0000936

Description:
The process of oxidative phosphorylation involves multiple interactions of ubiquinone with succinic acid, resulting in a fumaric acid and ubiquinol. Ubiquinone interacts with succinic acid through a succinate:quinone oxidoreductase resulting in a fumaric acid an ubiquinol. This enzyme has various cofactors, ferroheme b, 2FE-2S, FAD, and 3Fe-4S iron-sulfur cluster. Then 2 ubiquinol interact with oxygen and 4 hydrogen ion through a cytochrome bd-I terminal oxidase resulting in a 4 hydrogen ion transferred into the periplasmic space, 2 water returned into the cytoplasm and 2 ubiquinone, which stay in the inner membrane. The ubiquinone interacts with succinic acid through a succinate:quinone oxidoreductase resulting in a fumaric acid an ubiquinol. Then 2 ubiquinol interacts with oxygen and 4 hydrogen ion through a cytochrome bd-II terminal oxidase resulting in a 4 hydrogen ion transferred into the periplasmic space, 2 water returned into the cytoplasm and 2 ubiquinone, which stay in the inner membrane. The ubiquinone interacts with succinic acid through a succinate:quinone oxidoreductase resulting in a fumaric acid an ubiquinol. The 2 ubiquinol interact with oxygen and 8 hydrogen ion through a cytochrome bo terminal oxidase resulting in a 8 hydrogen ion transferred into the periplasmic space, 2 water returned into the cytoplasm and 2 ubiquinone, which stays in the inner membrane. The ubiquinone then interacts with 5 hydrogen ion through a NADH dependent ubiquinone oxidoreductase I resulting in NAD, hydrogen ion released into the periplasmic space and an ubiquinol. The ubiquinol is then processed reacting with oxygen, and 4 hydrogen through a ion cytochrome bd-I terminal oxidase resulting in 4 hydrogen ions released into the periplasmic space, 2 water molecules into the cytoplasm and 2 ubiquinones. The ubiquinone then interacts with 5 hydrogen ion through a NADH dependent ubiquinone oxidoreductase I resulting in NAD, hydrogen ion released into the periplasmic space and an ubiquinol. The 2 ubiquinol interact with oxygen and 8 hydrogen ion through a cytochrome bo terminal oxidase resulting in a 8 hydrogen ion transferred into the periplasmic space, 2 water returned into the cytoplasm and 2 ubiquinone, which stays in the inner membrane.